KBase model GCF_000785105.2: Pentose phosphate pathway
Organism: Lentilactobacillus curieae
15 reactions and 20 genes.
The model file names no subsystems; reactions are grouped by the subsystem or pathway that their identifiers have in BiGG, VMH, KEGG or MetaCyc, so a group may be only a fragment of its pathway.

reaction | equation | compartment | EC | gene rule | PMID
rxn00772_c0: ATP:D-ribose 5-phosphotransferase | ATP + D-Ribose ⇌ ADP + H+ + ribose-5-phosphate | cytosol | 2.7.1.15 | PL11_RS00655 and PL11_RS03125 | -
rxn00777_c0: D-ribose-5-phosphate aldose-ketose-isomerase | ribose-5-phosphate ⇌ D-Ribulose5-phosphate | cytosol | 5.3.1.6 | PL11_RS07605 | -
rxn01116_c0: D-Ribulose-5-phosphate 3-epimerase | D-Ribulose5-phosphate ⇌ D-Xylulose5-phosphate | cytosol | 5.1.3.1 | PL11_RS08860 | -
rxn01187_c0: D-Xylulose 5-phosphate D-glyceraldehyde-3-phosphate-lyase (adding phosphate; acetyl-phosphate-forming) | Phosphate + D-Xylulose5-phosphate → H2O + Glyceraldehyde3-phosphate + Acetylphosphate | cytosol | 4.1.2.22, 4.1.2.9 | PL11_RS01565 and PL11_RS04800 | -
rxn03884_c0: 2-dehydro-3-deoxy-D-gluconate-6-phosphate D-glyceraldehyde-3-phosphate-lyase | 2-Keto-3-deoxy-6-phosphogluconate ⇌ Pyruvate + Glyceraldehyde3-phosphate | cytosol | 4.1.2.-, 4.1.2.14 | PL11_RS02690 and PL11_RS02915 | -
rxn00784_c0: 2-deoxy-D-ribose-5-phosphate acetaldehyde-lyase (D-glyceraldehyde-3-phosphate-forming) | deoxyribose-5-phosphate ⇌ Acetaldehyde + Glyceraldehyde3-phosphate | cytosol | 4.1.2.4 | PL11_RS06750 | -
rxn00770_c0: ATP:D-ribose-5-phosphate diphosphotransferase | ATP + ribose-5-phosphate ⇌ AMP + H+ + PRPP | cytosol | 2.7.6.1 | PL11_RS00670 and PL11_RS07175 | -
rxn00778_c0: D-Ribose 1,5-phosphomutase | Ribose 1-phosphate ⇌ ribose-5-phosphate | cytosol | 5.4.2.2, 5.4.2.7 | PL11_RS01700 and PL11_RS06755 | -
rxn01123_c0: ATP:2-dehydro-3-deoxy-D-gluconate 6-phosphotransferase | ATP + 2-keto-3-deoxygluconate ⇌ ADP + H+ + 2-Keto-3-deoxy-6-phosphogluconate | cytosol | 2.7.1.178, 2.7.1.45 | PL11_RS02695 and PL11_RS02910 | -
rxn01986_c0: 2-Deoxy-D-ribose 1-phosphate 1,5-phosphomutase | deoxyribose-1-phosphate ⇌ deoxyribose-5-phosphate | cytosol | 5.4.2.7 | PL11_RS01700 and PL11_RS06755 | -
rxn01987_c0: Deoxyribokinase | ADP + H+ + deoxyribose-5-phosphate ⇌ ATP + Thyminose | cytosol | 2.7.1.15 | PL11_RS00655 and PL11_RS03125 | -
rxn01275_c0: ATP:D-Gluconate 6-phosphotransferase | ATP + GLCN ⇌ ADP + H+ + 6-Phospho-D-gluconate | cytosol | 2.7.1.12 | PL11_RS06865 | -
rxn01115_c0: 6-Phospho-D-gluconate:NADP+ 2-oxidoreductase (decarboxylating) | NADP + 6-Phospho-D-gluconate → NADPH + CO2 + D-Ribulose5-phosphate | cytosol | 1.1.1.351, 1.1.1.44 | PL11_RS04885 and PL11_RS04685 | -
rxn01975_c0: beta-D-Glucose-6-phosphate:NADP+ 1-oxoreductase | NADP + beta-D-Glucose 6-phosphate ⇌ NADPH + H+ + 6-phospho-D-glucono-1-5-lactone | cytosol | 1.1.1.49 | PL11_RS04690 | -
rxn01476_c0: 6-Phospho-D-glucono-1,5-lactone lactonohydrolase | H2O + 6-phospho-D-glucono-1-5-lactone → H+ + 6-Phospho-D-gluconate | cytosol | 3.1.1.31 | PL11_RS05250 | -

Genes: PL11_RS02690, PL11_RS02915, PL11_RS07605, PL11_RS00655, PL11_RS03125, PL11_RS02695, PL11_RS02910, PL11_RS08860, PL11_RS05250, PL11_RS01700, PL11_RS06755, PL11_RS06750, PL11_RS00670, PL11_RS07175, PL11_RS04885, PL11_RS04685, PL11_RS01565, PL11_RS04800, PL11_RS06865, PL11_RS04690